EMBL GEMs Pseudoramibacter alactolyticus ATCC 23263: Threonine and Lysine Metabolism
Organism: Pseudoramibacter alactolyticus ATCC 23263
12 reactions and 12 genes.
The model file names no subsystems; reactions are grouped by the subsystem or pathway that their identifiers have in BiGG, VMH, KEGG or MetaCyc, so a group may be only a fragment of its pathway.

reaction | equation | compartment | EC | gene rule | PMID
ASPK: Aspartate kinase | L-Aspartate + ATP <-> 4-Phospho-L-aspartate + ADP | cytosol | 2.7.2.4 | HMPREF0721_RS01725 [WP_006597803_1] or WP_006599788.1 | -
HSDy: Homoserine dehydrogenase (NADPH) | L-Homoserine + NADP+ <-> L-Aspartate 4-semialdehyde + H+ + NADPH | cytosol | 1.1.1.3 | HMPREF0721_RS01720 [WP_006597802_1] | -
DHDPS: Dihydrodipicolinate synthase | L-Aspartate 4-semialdehyde + Pyruvate -> 2,3-Dihydrodipicolinate + H+ + 2 H2O | cytosol | - | dapA [WP_006599785_1] or HMPREF0721_RS09785 [WP_040640048_1] | -
DHDPRy: Dihydrodipicolinate reductase (NADPH) | 2,3-Dihydrodipicolinate + H+ + NADPH -> NADP+ + 2,3,4,5-Tetrahydrodipicolinate | cytosol | 1.3.1.26 | dapB [WP_006599786_1] | -
THDPS: Tetrahydrodipicolinate succinylase | H2O + Succinyl-CoA + 2,3,4,5-Tetrahydrodipicolinate -> CoA + N-Succinyl-2-L-amino-6-oxoheptanedioate | cytosol | 2.3.1.117 | dapD [WP_006599787_1] | -
SDPTA: Succinyldiaminopimelate transaminase | 2-Oxoglutarate + N-Succinyl-LL-2,6-diaminoheptanedioate <-> L-Glutamate + N-Succinyl-2-L-amino-6-oxoheptanedioate | cytosol | 2.6.1.17 | - | -
HSK: Homoserine kinase | ATP + L-Homoserine -> ADP + H+ + O-Phospho-L-homoserine | cytosol | 2.7.1.39 | thrB [WP_006597800_1] | -
THRS: Threonine synthase | H2O + O-Phospho-L-homoserine -> Phosphate + L-Threonine | cytosol | 4.2.3.1 | thrC [WP_006597801_1] | -
SDPDS: Succinyl-diaminopimelate desuccinylase | H2O + N-Succinyl-LL-2,6-diaminoheptanedioate -> LL-2,6-Diaminoheptanedioate + Succinate | cytosol | 3.5.1.18 | - | -
DAPE: Diaminopimelate epimerase | LL-2,6-Diaminoheptanedioate <-> Meso-2,6-Diaminoheptanedioate | cytosol | 5.1.1.7 | dapF [WP_006598201_1] | -
DAPDC: Diaminopimelate decarboxylase | Meso-2,6-Diaminoheptanedioate + H+ -> CO2 + L-Lysine | cytosol | 4.1.1.20 | lysA [WP_006598478_1] | -
LYSDC: Lysine decarboxylase | H+ + L-Lysine -> 1,5-Diaminopentane + CO2 | cytosol | 4.1.1.18 | HMPREF0721_RS09665 [WP_006599565_1] | -

Genes: HMPREF0721_RS01725, WP_006599788.1, lysA, dapF, dapB, dapA, HMPREF0721_RS09785, HMPREF0721_RS01720, thrB, HMPREF0721_RS09665, dapD, thrC